type IV lipoteichoic acid biosynthesis (S. pneumoniae) in Escherichia coli str. K-12 substr. MG1655
Subsystem of iJO1366 (benit005/ADI_pathway), a genome-scale metabolic model of Escherichia coli str. K-12 substr. MG1655. It holds 1 reaction.
The model file names no subsystems; reactions are grouped by the subsystem or pathway that their identifiers have in BiGG, VMH, KEGG or MetaCyc, so a group may be only a fragment of its pathway.

Boundary reactions, extracellular space, leaves the system: Choline.